C5-Branched dibasic acid metabolism in Glaciecola nitratireducens (strain JCM 12485 / KCTC 12276 / FR1064)
Subsystem of Path2Models BMID000000141730, a genome-scale metabolic model of Glaciecola nitratireducens (strain JCM 12485 / KCTC 12276 / FR1064). It holds 5 reactions and 12 genes.
The model assigns no subsystems; reactions are grouped by the KEGG pathway of their KEGG reaction, so a group may be only a fragment of its pathway. Arrows are two-way because the pipeline did not curate directions.

- H2O + citraconate(2-) <-> D-erythro-3-methylmalate(2-) in the intracellular. R03898 (EC 4.2.1.35), encoded by GNIT_0985 or GNIT_0986 or GNIT_3187.
- NADH(2-) + CO(2) + 2-oxobutanoate <-> D-erythro-3-methylmalate(2-) + NAD(+) in the intracellular. (2R,3S)-3-methylmalate:NAD+ oxidoreductase (EC 1.1.1.85, 1.1.1.n5), encoded by GNIT_0987.
- H2O + citraconate(2-) <-> D-citramalate(2-) in the intracellular. (R)-2-Methylmalate hydro-lyase (EC 4.2.1.35), encoded by GNIT_0985 or GNIT_0986 or GNIT_3187.
- H(+) + 2 pyruvate <-> CO(2) + 2-acetyllactate in the intracellular. pyruvate:pyruvate acetaldehydetransferase (decarboxylating) (EC 2.2.1.6, 4.1.3.18), encoded by GNIT_2851 or GNIT_2967 or GNIT_2968 or MetaCyc_GJU2_2851_MONOMER or MetaCyc_GJU2_2967_MONOMER or MetaCyc_GJU2_2968_MONOMER.
- CoA + itaconate(2-) + ATP <-> itaconyl-CoA(5-) + ADP + phosphate in the intracellular. Itaconate:CoA ligase (ADP-forming) (EC 6.2.1.5), encoded by GNIT_2026 or GNIT_2027.

Genes: GNIT_0985, GNIT_0986, GNIT_3187, GNIT_0987, GNIT_2851, GNIT_2967, GNIT_2968, MetaCyc_GJU2_2851_MONOMER, MetaCyc_GJU2_2967_MONOMER, MetaCyc_GJU2_2968_MONOMER, GNIT_2026, GNIT_2027